One subsystem of 39491.0 (lanl/friendlyNets), a genome-scale metabolic model of Agathobacter rectalis: 24 reactions and 12 genes.
The model file names no subsystems; reactions are grouped by the subsystem or pathway that their identifiers have in BiGG, VMH, KEGG or MetaCyc, so a group may be only a fragment of its pathway.

- (R)-3-Hydroxyoctanoyl-[acyl-carrier protein] <=> (2E)-Octenoyl-[acp] + H2O in the cytosol. (3R)-3-Hydroxybutanoyl-[acyl-carrier-protein] hydro-lyase (EC 2.3.1.85, 2.3.1.86, 4.2.1.58), encoded by UTB42919.1.
- (R)-3-Hydroxybutanoyl-[acyl-carrier protein] <=> But-2-enoyl-[acyl-carrier protein] + H2O in the cytosol. (3R)-3-Hydroxybutanoyl-[acyl-carrier-protein] hydro-lyase (EC 4.2.1.58), encoded by UTB42919.1.
- HMA <=> (2E)-Tetradecenoyl-[acp] + H2O in the cytosol. (3R)-3-Hydroxypalmitoyl-[acyl-carrier-protein] hydro-lyase (EC 2.3.1.85, 2.3.1.86, 4.2.1.59), encoded by UTB42919.1.
- R-3-hydroxypalmitoyl-acyl-carrierprotein- + NADP <=> 3-oxohexadecanoyl-acp + NADPH in the cytosol. (3R)-3-Hydroxypalmitoyl-[acyl-carrier-protein]:NADP+ oxidoreductase (EC 1.1.1.100, 2.3.1.85, 2.3.1.86), encoded by UTB42917.1.
- D-3-Hydroxydodecanoyl-[acp] + NADP <=> NADPH + 3-oxododecanoyl-acp in the cytosol. (3R)-3-Hydroxydodecanoyl-[acyl-carrier-protein]:NADP+ oxidoreductase (EC 1.1.1.100, 2.3.1.85, 2.3.1.86), encoded by UTB42917.1.
- (R)-3-Hydroxydecanoyl-[acyl-carrier protein] + NADP <=> 3-oxodecanoyl-acp + NADPH + H+ in the cytosol. (3R)-3-Hydroxydecanoyl-[acyl-carrier-protein]:NADP+ oxidoreductase (EC 1.1.1.100, 2.3.1.85, 2.3.1.86), encoded by UTB42917.1.
- D-3-Hydroxyhexanoyl-[acp] + NADP <=> NADPH + 3-Oxohexanoyl-[acp] in the cytosol. (3R)-3-Hydroxyhexanoyl-[acyl-carrier-protein]:NADP+ oxidoreductase (EC 1.1.1.100, 2.3.1.85, 2.3.1.86), encoded by UTB42917.1.
- D-3-Hydroxyhexanoyl-[acp] <=> (2E)-Hexenoyl-[acp] + H2O in the cytosol. (3R)-3-Hydroxybutanoyl-[acyl-carrier-protein] hydro-lyase (EC 2.3.1.85, 2.3.1.86, 4.2.1.58), encoded by UTB42919.1.
- NADP + (R)-3-Hydroxybutanoyl-[acyl-carrier protein] <=> NADPH + Acetoacetyl-ACP in the cytosol. (3R)-3-Hydroxybutanoyl-[acyl-carrier protein]:NADP+ oxidoreductase (EC 1.1.1.100, 2.3.1.85, 2.3.1.86), encoded by UTB42917.1.
- ATP + CoA + Palmitate => Palmitoyl-CoA + PPi + AMP + H+ in the cytosol. Palmitate:CoA ligase (AMP-forming) (EC 6.2.1.3), encoded by UTB42032.1.
- NADP + HMA <=> NADPH + 3-oxotetradecanoyl-acp in the cytosol. (3R)-3-Hydroxytetradecanoyl-[acyl-carrier-protein]:NADP+ oxidoreductase (EC 1.1.1.100, 2.3.1.85, 2.3.1.86), encoded by UTB42917.1.
- D-3-Hydroxydodecanoyl-[acp] <=> (2E)-Dodecenoyl-[acp] + H2O in the cytosol. (3R)-3-Hydroxybutanoyl-[acyl-carrier-protein] hydro-lyase (EC 2.3.1.85, 2.3.1.86, 4.2.1.58), encoded by UTB42919.1.
- ATP + Acetyl-CoA + H2CO3 => ADP + Phosphate + H+ + Malonyl-CoA in the cytosol. Acetyl-CoA:carbon-dioxide ligase (ADP-forming) (EC 6.4.1.2), encoded by UTB42920.1 or UTB41675.1 or UTB42920.1 or UTB41675.1 or UTB41673.1.
- H+ + Malonyl-CoA + ACP <=> CoA + Malonyl-acyl-carrierprotein- in the cytosol. Malonyl-CoA:[acyl-carrier-protein] S-malonyltransferase (EC 2.3.1.39, 2.3.1.85, 2.3.1.86), encoded by UTB42916.1 or UTB42033.1 or UTB41761.1 or UTB42914.1.
- Butyryl-ACP + Malonyl-acyl-carrierprotein- => 3-Oxohexanoyl-[acp] + CO2 + ACP in the cytosol. butyryl-[acyl-carrier protein]:malonyl-[acyl-carrier-protein] C-acyltransferase (decarboxylating) (EC 2.3.1.179, 2.3.1.180, 2.3.1.41), encoded by UTB42918.1.
- Acetyl-CoA + ACP <=> CoA + Acetyl-ACP in the cytosol. acetyl-CoA:[acyl-carrier-protein] S-acetyltransferase (EC 2.3.1.179, 2.3.1.180, 2.3.1.38), encoded by UTB42033.1 or UTB41761.1 or UTB42914.1.
- Acetyl-ACP + Malonyl-acyl-carrierprotein- => CO2 + Acetoacetyl-ACP + ACP in the cytosol. Acyl-[acyl-carrier-protein]:malonyl-[acyl-carrier-protein] C-acyltransferase (decarboxylating) (EC 2.3.1.179, 2.3.1.180, 2.3.1.41), encoded by UTB42918.1.
- Hexanoyl-ACP + H+ + Malonyl-acyl-carrierprotein- => 3-oxooctanoyl-acp + CO2 + ACP in the cytosol. hexanoyl-[acyl-carrier protein]:malonyl-[acyl-carrier-protein] C-acyltransferase (decarboxylating) (EC 2.3.1.179, 2.3.1.180, 2.3.1.41), encoded by UTB42918.1.
- NADP + (R)-3-Hydroxyoctanoyl-[acyl-carrier protein] <=> NADPH + H+ + 3-oxooctanoyl-acp in the cytosol. (3R)-3-Hydroxyoctanoyl-[acyl-carrier-protein]:NADP+ oxidoreductase (EC 1.1.1.100, 2.3.1.85, 2.3.1.86), encoded by UTB42917.1.
- Acetyl-CoA + Malonyl-acyl-carrierprotein- => Acetoacetyl-ACP + CoA + CO2 in the cytosol. FabH (EC 2.3.1.180), encoded by UTB42921.1.
- Decanoyl-ACP + Malonyl-acyl-carrierprotein- => 3-oxododecanoyl-acp + CO2 + ACP in the cytosol. Decanoyl-[acyl-carrier protein]:malonyl-[acyl-carrier-protein] C-acyltransferase (decarboxylating) (EC 2.3.1.179, 2.3.1.180, 2.3.1.41), encoded by UTB42918.1.
- Dodecanoyl-ACP + Malonyl-acyl-carrierprotein- => 3-oxotetradecanoyl-acp + CO2 + ACP in the cytosol. dodecanoyl-[acyl-carrier-protein]:malonyl-[acyl-carrier-protein] C-acyltransferase (decarboxylating) (EC 2.3.1.179, 2.3.1.180, 2.3.1.41), encoded by UTB42918.1.
- Myristoyl-ACP + Malonyl-acyl-carrierprotein- => CO2 + 3-oxohexadecanoyl-acp + ACP in the cytosol. Tetradecanoyl-[acyl-carrier protein]:malonyl-[acyl-carrier-protein] C-acyltransferase (decarboxylating) (EC 2.3.1.179, 2.3.1.180, 2.3.1.41), encoded by UTB42918.1.
- Octanoyl-ACP + Malonyl-acyl-carrierprotein- => CO2 + 3-oxodecanoyl-acp + ACP in the cytosol. Octanoyl-[acyl-carrier protein]:malonyl-[acyl-carrier-protein] C-acyltransferase (decarboxylating) (EC 2.3.1.179, 2.3.1.180, 2.3.1.41), encoded by UTB42918.1.

Genes: UTB42919.1, UTB42918.1, UTB42921.1, UTB42917.1, UTB42916.1, UTB42033.1, UTB41761.1, UTB42914.1, UTB42032.1, UTB42920.1, UTB41675.1, UTB41673.1

Subsystem: Fatty acid biosynthesis